# Thiamine metabolism - Streptococcus pneumoniae TCH8431/19A (serotype 19A)
KEGG pathway snc00730
Organism: Streptococcus pneumoniae TCH8431/19A (serotype 19A) (Prokaryotes > Bacteria > Bacilli > Streptococcus)
The steps and any description are KEGG's general ones. This genome's genes are matched to them by orthology.
Only part of this genome's gene assignments is listed here.
Class: Metabolism > Metabolism of cofactors and vitamins

Thiamine salvage pathway, HMP/HET => TMP (module M00899, complete in this genome)
1. 5-(2-Hydroxyethyl)-4-methylthiazole => 4-Methyl-5-(2-phosphooxyethyl)thiazole. ATP + 5-(2-Hydroxyethyl)-4-methylthiazole <=> ADP + 4-Methyl-5-(2-phosphooxyethyl)thiazole (R04448, EC 2.7.1.50). Catalysed by hydroxyethylthiazole kinase: thiM (HMPREF0837_11001), HMPREF0837_11008.
2. New starting compound: 4-Amino-5-hydroxymethyl-2-methylpyrimidine => 4-Amino-2-methyl-5-(phosphooxymethyl)pyrimidine. ATP + 4-Amino-5-hydroxymethyl-2-methylpyrimidine <=> ADP + 4-Amino-2-methyl-5-(phosphooxymethyl)pyrimidine (R03471, EC 2.7.1.49). Catalysed by hydroxymethylpyrimidine/phosphomethylpyrimidine kinase: thiD (HMPREF0837_11010).
3. 4-Amino-2-methyl-5-(phosphooxymethyl)pyrimidine => 4-Amino-5-hydroxymethyl-2-methylpyrimidine diphosphate. ATP + 4-Amino-2-methyl-5-(phosphooxymethyl)pyrimidine <=> ADP + 4-Amino-5-hydroxymethyl-2-methylpyrimidine diphosphate (R04509, EC 2.7.4.7). Catalysed by hydroxymethylpyrimidine/phosphomethylpyrimidine kinase: thiD.
4. 4-Amino-5-hydroxymethyl-2-methylpyrimidine diphosphate + 4-Methyl-5-(2-phosphooxyethyl)thiazole => Thiamin monophosphate. 4-Amino-5-hydroxymethyl-2-methylpyrimidine diphosphate + 4-Methyl-5-(2-phosphooxyethyl)thiazole <=> Diphosphate + Thiamin monophosphate (R03223, EC 2.5.1.3). Catalysed by thiamine-phosphate pyrophosphorylase: thiE (HMPREF0837_11002), thiE (HMPREF0837_11009).

Further reactions
Adenylyl-[sulfur-carrier protein] => Thiocarboxy-[sulfur-carrier protein]. [Enzyme]-S-sulfanylcysteine + Adenylyl-[sulfur-carrier protein] + Reduced acceptor <=> AMP + Thiocarboxy-[sulfur-carrier protein] + [Enzyme]-cysteine + Acceptor (R07461, EC 2.8.1.4). Catalysed by tRNA uracil 4-sulfurtransferase: thiI (HMPREF0837_11611).
4-Amino-5-hydroxymethyl-2-methylpyrimidine diphosphate + 2-(2-Carboxy-4-methylthiazol-5-yl)ethyl phosphate => Thiamin monophosphate. 4-Amino-5-hydroxymethyl-2-methylpyrimidine diphosphate + 2-(2-Carboxy-4-methylthiazol-5-yl)ethyl phosphate <=> Thiamin monophosphate + Diphosphate + CO2 (R10712, EC 2.5.1.3). Catalysed by thiamine-phosphate pyrophosphorylase: thiE.
Thiamin monophosphate => Thiamine. Thiamin monophosphate + H2O <=> Thiamine + Orthophosphate (R02135, EC 3.1.3.100). Catalysed by ribosome biogenesis GTPase / thiamine phosphate phosphatase: rsgA (HMPREF0837_12252).
Thiamine => Thiamin diphosphate. ATP + Thiamine <=> AMP + Thiamin diphosphate (R00619, EC 2.7.6.2). Catalysed by thiamine pyrophosphokinase: HMPREF0837_12250.
Thiamin diphosphate => Thiamin monophosphate. Thiamin diphosphate + H2O <=> Thiamin monophosphate + Orthophosphate (R00615, EC 3.6.1.-). Catalysed by ribosome biogenesis GTPase / thiamine phosphate phosphatase: rsgA.
Thiamin diphosphate => Thiamin triphosphate. Thiamin diphosphate + ADP <=> Thiamin triphosphate + AMP (R11319, EC 2.7.4.3). Catalysed by adenylate kinase: HMPREF0837_10542.
Thiamine => 4-Amino-5-hydroxymethyl-2-methylpyrimidine + 5-(2-Hydroxyethyl)-4-methylthiazole. Thiamine + H2O <=> 4-Amino-5-hydroxymethyl-2-methylpyrimidine + 5-(2-Hydroxyethyl)-4-methylthiazole + H+ (R02133, EC 3.5.99.2). Catalysed by thiaminase (transcriptional activator TenA): HMPREF0837_11000, HMPREF0837_11006.
4-Amino-5-aminomethyl-2-methylpyrimidine => 4-Amino-5-hydroxymethyl-2-methylpyrimidine. 4-Amino-5-aminomethyl-2-methylpyrimidine + H2O <=> 4-Amino-5-hydroxymethyl-2-methylpyrimidine + Ammonia (R09993, EC 3.5.99.2). Catalysed by thiaminase (transcriptional activator TenA): HMPREF0837_11000, HMPREF0837_11006.
[Enzyme]-cysteine + L-Cysteine => [Enzyme]-S-sulfanylcysteine. [Enzyme]-cysteine + L-Cysteine <=> [Enzyme]-S-sulfanylcysteine + L-Alanine (R07460, EC 2.8.1.7). Catalysed by cysteine desulfurase: HMPREF0837_11389, HMPREF0837_11612.

Modules complete in this genome
Thiamine salvage pathway, HMP/HET => TMP (M00899)
